One subsystem of AGORA2 Enterobacter aerogenes EA1509E, a genome-scale metabolic model of Enterobacter aerogenes EA1509E, version 2.01: 20 reactions and 24 genes.

1. 2-Oxo-2,5-dihydrofuran-5-acetate delta3-delat2-isomerase, EC 5.3.3.4
   Muconolactone <=> 5-Oxo-4,5-dihydrofuran-2-acetate  (cytosol)
   Genes: EAEROS_RS06305

2. 3-oxoadipate enol-lactone hydrolase, EC 3.1.1.24
   5-Oxo-4,5-dihydrofuran-2-acetate + H2O => 3-Oxoadipate + H+  (cytosol)
   Genes: EAEROS_RS07955

3. 4-oxalocrotonate tautomerase, EC 5.3.2.6
   2-Hydroxymuconate <=> 4-Oxalocrotonate  (cytosol)
   Genes: EAEROS_RS06235 or pptA

4. protocatechuate 3,4-dioxygenase, EC 1.13.11.3
   Protocatechuate + O2 => 3-Carboxy-cis,cis-muconate + 2 H+  (cytosol)
   Genes: EAEROS_RS05950 or EAEROS_RS05955

5. 2-Carboxy-2,5-dihydro-5-oxofuran-2-acetate lyase (decyclizing), EC 5.5.1.2
   2-Carboxy-2,5-dihydro-5-oxofuran-2-acetate <=> 3-Carboxy-cis,cis-muconate + H+  (cytosol)
   Genes: EAEROS_RS07960 or WP_015366805.1

6. 3-oxoadipyl-CoA thiolase, EC 2.3.1.174
   CoA + 3-Oxoadipyl-CoA => Acetyl-CoA + Succinyl-CoA  (cytosol)

7. benzoate 1,2-dioxygenase, EC 1.14.12.10
   benzoate + H+ + NADH + O2 => cis-1,2-dihydroxycyclohexa-3,5-diene-1-carboxylate + NAD+  (cytosol)
   Genes: EAEROS_RS06320 or EAEROS_RS06315 or I6L72_RS20125

8. 1,2-dihydrodihydroxybenzoate dehydrogenase, EC 1.3.1.25
   cis-1,2-dihydroxycyclohexa-3,5-diene-1-carboxylate + NAD+ => Catechol + CO2 + H+ + NADH  (cytosol)
   Genes: (EAEROS_RS06330 or WP_015366459.1) or (WP_015367762.1 or entA)

9. catechol 1,2-dioxygenase, EC 1.13.11.1
   Catechol + O2 => cis,cis-Muconate + H+  (cytosol)
   Genes: (WP_015366455.1 or EAEROS_RS06310) or (WP_015366455.1 or EAEROS_RS06310)

10. muconate cycloisomerase, EC 5.5.1.1
   cis,cis-Muconate + H+ <=> mucolactone  (cytosol)
   Genes: EAEROS_RS06300 or WP_015366453.1

11. Benzoate 1,2-dioxygenase, NADP, EC 1.14.12.10
   benzoate + H+ + NADPH + O2 => cis-1,2-dihydroxycyclohexa-3,5-diene-1-carboxylate + NADP+  (cytosol)
   Genes: EAEROS_RS06320 or EAEROS_RS06315 or I6L72_RS20125

12. Benzoyl-CoA:taxan-2alpha-ol O-benzoyltransferase
   10-Deacetyl-2-debenzoylbaccatin III + Benzoyl-CoA <=> 10-Deacetylbaccatin III + CoA  (cytosol)
   Genes: EAEROS_RS16825

13. benzoate 1,2-dioxygenase
   H+ + NADH + O2 + Toluate => cis-1,2-Dihydroxy-4-methylcyclohexa-3,5-diene-1-carboxylate + NAD+  (cytosol)
   Genes: EAEROS_RS10255

14. benzoylformate carboxy-lyase
   Benzoylformate + H+ <=> Benzaldehyde + CO2  (cytosol)
   Genes: EAEROS_RS10240

15. benzoate,NADH:oxygen oxidoreductase (1,2-hydroxylating)
   benzoate + H+ + NADH + O2 => 1,2-Dihydroxycyclohexa-3,5-diene-1-carboxylate + NAD+  (cytosol)
   Genes: I6L72_RS20125

16. benzoate 1,2-dioxygenase
   H+ + m-toluate + NADH + O2 => 1,6-Dihydroxy-5-methylcyclohexa-2,4-dienecarboxylate + NAD+  (cytosol)
   Genes: EAEROS_RS10255

17. 4-carboxymuconolactone decarboxylase, EC 4.1.1.44
   2-Carboxy-2,5-dihydro-5-oxofuran-2-acetate + H+ => 5-Oxo-4,5-dihydrofuran-2-acetate + CO2  (cytosol)
   Genes: WP_015366803.1 or EAEROS_RS07950

18. catechol:oxygen 1,2-oxidoreductase
   3-Chlorocatechol + O2 <=> 2-Chloro-cis,cis-muconate + 2 H+  (cytosol)
   Genes: WP_015366455.1 or EAEROS_RS06310

19. catechol:oxygen 1,2-oxidoreductase
   O2 + 3,4,6-Trichlorocatechol <=> 2 H+ + 2,3,5-Trichloro-cis,cis-muconate  (cytosol)
   Genes: EAEROS_RS06310 or WP_015366455.1

20. catechol 1,2-dioxygenase
   4-Chlorocatechol + O2 <=> 3-Chloro-cis,cis-muconate + 2 H+  (cytosol)
   Genes: WP_015366455.1 or EAEROS_RS06310

Subsystem: Benzoate degradation